purine nucleobases degradation II (anaerobic) in an organism or community that the file does not name
Subsystem of iHol (Cecilio8422/iHol_GSMM), a genome-scale metabolic model of an organism or community that the file does not name. It holds 3 reactions.

1. RXN-8753 (RXN_8753_L2R)
   purine + H2O => 8-hydroxypurine + 2 H+  (cytosol)

2. RXN-8754 (RXN_8754_L2R)
   8-hydroxypurine + H2O => 6,8-dihydroxypurine  (cytosol)

3. PYRUFLAVREDUCT-RXN (PYRUFLAVREDUCT_RXN_L2R), EC 1.2.7.1
   coenzyme A + an oxidized ferredoxin + H+ + pyruvate => acetyl-CoA + CO2 + a reduced ferredoxin  (cytosol)